BC07LN_41 (blhansen/GEM_method_review): Glyoxylate and dicarboxylate metabolism
Organism: an organism or community that the file does not name
5 reactions and 12 genes.
The model file names no subsystems; reactions are grouped by the subsystem or pathway that their identifiers have in BiGG, VMH, KEGG or MetaCyc, so a group may be only a fragment of its pathway.

- D-ribulose 1-phosphate ⇌ glycerone phosphate(2-) + glycolaldehyde in the cytoplasm. D-Fructose 1-phosphate D-glyceraldehyde-3-phosphate-lyase (EC 4.1.2.19), encoded by HGNC:414 or HGNC:417 or HGNC:418.
- glycolate + dioxygen → glyoxylate + hydrogen peroxide in the peroxisome. Glycolate oxidase, peroxisome (EC 1.1.3.15), encoded by HGNC:4809 or HGNC:4810.
- H+ + 3-hydroxypyruvate → CO2 + glycolaldehyde in the cytoplasm. hydroxypyruvate decarboxylase (EC 4.1.1.40), no gene assigned.
- glyoxylate + H2O + NAD(1-) → 2 H+ + NADH(2-) + oxalate(2-) in the cytoplasm. glyoxylate oxidase, encoded by HGNC:19708 or HGNC:21481 or HGNC:28335 or HGNC:30866 or (HGNC:6535 and HGNC:6541) or HGNC:6535 or HGNC:6541 or HGNC:6544.
- H+ + 3-hydroxypyruvate + NADH(2-) → glycerate + NAD(1-) in the cytoplasm. hydroxypyruvate reductase (NADH), encoded by HGNC:19708 or HGNC:21481 or HGNC:28335 or (HGNC:6535 and HGNC:6541) or HGNC:6535 or HGNC:6541 or HGNC:6544.

Genes: HGNC:414, HGNC:417, HGNC:418, HGNC:19708, HGNC:21481, HGNC:28335, HGNC:30866, HGNC:6535, HGNC:6541, HGNC:6544, HGNC:4809, HGNC:4810